Lysophosphatidylcholine acyltransferase 1 (gene LPCAT1, UniProt Q8NF37, HMDBP07289, locus 5p15.33); also called 1-acylglycerophosphocholine O-acyltransferase, 1-alkylglycerophosphocholine O-acetyltransferase, Acetyl-CoA:lyso-PAF acetyltransferase, Acetyl-CoA:lyso-platelet-activating factor acetyltransferase, Acyltransferase-like 2, LPC acyltransferase 1, LPCAT-1, Lyso-PAF acetyltransferase, LysoPAFAT, LysoPC acyltransferase 1, Phosphonoformate immuno-associated protein 3 (part 6 of 10)

Organism: Homo sapiens

Associated metabolites:
PC(20:4(5Z,8Z,11Z,14Z)-OH(20)/14:1(9Z)); PC(20:4(5Z,8Z,11Z,14Z)-OH(20)/15:0); PC(20:4(5Z,8Z,11Z,14Z)-OH(20)/16:0); PC(20:4(5Z,8Z,11Z,14Z)-OH(20)/16:1(9Z)); PC(20:4(5Z,8Z,11Z,14Z)-OH(20)/17:0); PC(20:4(5Z,8Z,11Z,14Z)-OH(20)/18:0); PC(20:4(5Z,8Z,11Z,14Z)-OH(20)/18:1(11Z)); PC(20:4(5Z,8Z,11Z,14Z)-OH(20)/18:1(9Z)); PC(20:4(5Z,8Z,11Z,14Z)-OH(20)/18:2(9Z,12Z)); PC(20:4(5Z,8Z,11Z,14Z)-OH(20)/18:3(6Z,9Z,12Z)); PC(20:4(5Z,8Z,11Z,14Z)-OH(20)/18:3(9Z,12Z,15Z)); PC(20:4(5Z,8Z,11Z,14Z)-OH(20)/18:4(6Z,9Z,12Z,15Z)); PC(20:4(5Z,8Z,11Z,14Z)-OH(20)/20:0); PC(20:4(5Z,8Z,11Z,14Z)-OH(20)/20:1(11Z)); PC(20:4(5Z,8Z,11Z,14Z)-OH(20)/20:2(11Z,14Z)); PC(20:4(5Z,8Z,11Z,14Z)-OH(20)/20:3(5Z,8Z,11Z)); PC(20:4(5Z,8Z,11Z,14Z)-OH(20)/20:3(8Z,11Z,14Z)); PC(20:4(5Z,8Z,11Z,14Z)-OH(20)/20:4(5Z,8Z,11Z,14Z)); PC(20:4(5Z,8Z,11Z,14Z)-OH(20)/20:4(8Z,11Z,14Z,17Z)); PC(20:4(5Z,8Z,11Z,14Z)-OH(20)/20:5(5Z,8Z,11Z,14Z,17Z)); PC(20:4(5Z,8Z,11Z,14Z)-OH(20)/22:0); PC(20:4(5Z,8Z,11Z,14Z)-OH(20)/22:1(13Z)); PC(20:4(5Z,8Z,11Z,14Z)-OH(20)/22:2(13Z,16Z)); PC(20:4(5Z,8Z,11Z,14Z)-OH(20)/22:3(10Z,13Z,16Z)); PC(20:4(5Z,8Z,11Z,14Z)-OH(20)/22:4(7Z,10Z,13Z,16Z)); PC(20:4(5Z,8Z,11Z,14Z)-OH(20)/22:5(4Z,7Z,10Z,13Z,16Z)); PC(20:4(5Z,8Z,11Z,14Z)-OH(20)/22:5(7Z,10Z,13Z,16Z,19Z)); PC(20:4(5Z,8Z,11Z,14Z)-OH(20)/22:6(4Z,7Z,10Z,13Z,16Z,19Z)); PC(20:4(5Z,8Z,11Z,14Z)-OH(20)/24:0); PC(20:4(5Z,8Z,11Z,14Z)-OH(20)/24:1(15Z)); PC(20:4(5Z,8Z,11Z,14Z)-OH(20)/2:0); PC(20:4(5Z,8Z,11Z,14Z)-OH(20)/DiMe(11,3)); PC(20:4(5Z,8Z,11Z,14Z)-OH(20)/DiMe(11,5)); PC(20:4(5Z,8Z,11Z,14Z)-OH(20)/DiMe(13,5)); PC(20:4(5Z,8Z,11Z,14Z)-OH(20)/DiMe(9,3)); PC(20:4(5Z,8Z,11Z,14Z)-OH(20)/DiMe(9,5)); PC(20:4(5Z,8Z,11Z,14Z)-OH(20)/P-16:0); PC(20:4(5Z,8Z,11Z,14Z)-OH(20)/P-18:0); PC(20:4(5Z,8Z,11Z,14Z)-OH(20)/P-18:1(11Z)); PC(20:4(5Z,8Z,11Z,14Z)-OH(20)/P-18:1(9Z)); PC(20:4(5Z,8Z,11Z,14Z)/18:1(12Z)-2OH(9,10)); PC(20:4(5Z,8Z,11Z,14Z)/18:1(12Z)-O(9S,10R)); PC(20:4(5Z,8Z,11Z,14Z)/18:1(9Z)-O(12,13)); PC(20:4(5Z,8Z,11Z,14Z)/18:2(10E,12Z)+=O(9)); PC(20:4(5Z,8Z,11Z,14Z)/18:2(9Z,11E)+=O(13)); PC(20:4(5Z,8Z,11Z,14Z)/18:3(10,12,15)-OH(9)); PC(20:4(5Z,8Z,11Z,14Z)/18:3(9,11,15)-OH(13)); PC(20:4(5Z,8Z,11Z,14Z)/20:3(5Z,11Z,14Z)-O(8,9)); PC(20:4(5Z,8Z,11Z,14Z)/20:3(5Z,8Z,11Z)-O(14R,15S)); PC(20:4(5Z,8Z,11Z,14Z)/20:3(5Z,8Z,14Z)-O(11S,12R)); PC(20:4(5Z,8Z,11Z,14Z)/20:3(6,8,11)-OH(5)); PC(20:4(5Z,8Z,11Z,14Z)/20:3(8Z,11Z,14Z)-2OH(5,6)); PC(20:4(5Z,8Z,11Z,14Z)/20:3(8Z,11Z,14Z)-O(5,6)); PC(20:4(5Z,8Z,11Z,14Z)/20:4(5E,8Z,12Z,14Z)-OH(11R)); PC(20:4(5Z,8Z,11Z,14Z)/20:4(5Z,7E,11Z,14Z)-OH(9)); PC(20:4(5Z,8Z,11Z,14Z)/20:4(5Z,8Z,10E,14Z)-OH(12S)); PC(20:4(5Z,8Z,11Z,14Z)/20:4(5Z,8Z,11Z,13E)+=O(15)); PC(20:4(5Z,8Z,11Z,14Z)/20:4(5Z,8Z,11Z,13E)-OH(15S)); PC(20:4(5Z,8Z,11Z,14Z)/20:4(5Z,8Z,11Z,14Z)-OH(16R)); PC(20:4(5Z,8Z,11Z,14Z)/20:4(5Z,8Z,11Z,14Z)-OH(17)); PC(20:4(5Z,8Z,11Z,14Z)/20:4(5Z,8Z,11Z,14Z)-OH(18R)); PC(20:4(5Z,8Z,11Z,14Z)/20:4(5Z,8Z,11Z,14Z)-OH(19S)); PC(20:4(5Z,8Z,11Z,14Z)/20:4(5Z,8Z,11Z,14Z)-OH(20)); PC(20:4(5Z,8Z,11Z,14Z)/20:4(6E,8Z,11Z,13E)-2OH(5S,15S)); PC(20:4(5Z,8Z,11Z,14Z)/20:4(6E,8Z,11Z,14Z)+=O(5)); PC(20:4(5Z,8Z,11Z,14Z)/20:4(6E,8Z,11Z,14Z)-OH(5S)); PC(20:4(5Z,8Z,11Z,14Z)/20:4(6Z,8E,10E,14Z)-2OH(5S,12R)); PC(20:4(5Z,8Z,11Z,14Z)/20:4(7E,9E,11Z,13E)-3OH(5S,6R,15S)); PC(20:4(5Z,8Z,11Z,14Z)/20:4(8Z,11Z,14Z,17Z)-2OH(5S,6R)); PC(20:4(5Z,8Z,11Z,14Z)/20:5(5Z,8Z,10E,14Z,17Z)-OH(12)); PC(20:4(5Z,8Z,11Z,14Z)/20:5(5Z,8Z,11Z,14Z,16E)-OH(18)); PC(20:4(5Z,8Z,11Z,14Z)/20:5(5Z,8Z,11Z,14Z,16E)-OH(18R)); PC(20:4(5Z,8Z,11Z,14Z)/20:5(6E,8Z,11Z,14Z,17Z)-OH(5)); PC(20:4(5Z,8Z,11Z,14Z)/20:5(7Z,9Z,11E,13E,17Z)-3OH(5,6,15)); PC(20:4(5Z,8Z,11Z,14Z)/22:5(4Z,7Z,10Z,13Z,19Z)-O(16,17)); PC(20:4(5Z,8Z,11Z,14Z)/22:6(4Z,7Z,10Z,12E,16Z,19Z)-OH(14)); PC(20:4(5Z,8Z,11Z,14Z)/22:6(4Z,7Z,10Z,13E,15E,19Z)-OH(17)); PC(20:4(5Z,8Z,11Z,14Z)/22:6(4Z,7Z,11E,13Z,15E,19Z)-2OH(10S,17)); PC(20:4(5Z,8Z,11Z,14Z)/22:6(4Z,8Z,10Z,13Z,16Z,19Z)-OH(7)); PC(20:4(5Z,8Z,11Z,14Z)/22:6(5Z,7Z,10Z,13Z,16Z,19Z)-OH(4)); PC(20:4(5Z,8Z,11Z,14Z)/22:6(5Z,8E,10Z,13Z,15E,19Z)-2OH(7S, 17S)); PC(20:4(5Z,8Z,11Z,14Z)/5-iso PGF2VI); PC(20:4(5Z,8Z,11Z,14Z)/6 keto-PGF1alpha); PC(20:4(5Z,8Z,11Z,14Z)/LTE4); PC(20:4(5Z,8Z,11Z,14Z)/PGD1); PC(20:4(5Z,8Z,11Z,14Z)/PGD2); PC(20:4(5Z,8Z,11Z,14Z)/PGE1); PC(20:4(5Z,8Z,11Z,14Z)/PGE2); PC(20:4(5Z,8Z,11Z,14Z)/PGF1alpha); PC(20:4(5Z,8Z,11Z,14Z)/PGF2alpha); PC(20:4(5Z,8Z,11Z,14Z)/PGJ2); PC(20:4(5Z,8Z,11Z,14Z)/TXB2); PC(20:4(6E,8Z,11Z,13E)-2OH(5S,15S)/14:0); PC(20:4(6E,8Z,11Z,13E)-2OH(5S,15S)/14:1(9Z)); PC(20:4(6E,8Z,11Z,13E)-2OH(5S,15S)/15:0); PC(20:4(6E,8Z,11Z,13E)-2OH(5S,15S)/16:0); PC(20:4(6E,8Z,11Z,13E)-2OH(5S,15S)/16:1(9Z)); PC(20:4(6E,8Z,11Z,13E)-2OH(5S,15S)/17:0); PC(20:4(6E,8Z,11Z,13E)-2OH(5S,15S)/18:0); PC(20:4(6E,8Z,11Z,13E)-2OH(5S,15S)/18:1(11Z)); PC(20:4(6E,8Z,11Z,13E)-2OH(5S,15S)/18:1(9Z)); PC(20:4(6E,8Z,11Z,13E)-2OH(5S,15S)/18:2(9Z,12Z)); PC(20:4(6E,8Z,11Z,13E)-2OH(5S,15S)/18:3(6Z,9Z,12Z)); PC(20:4(6E,8Z,11Z,13E)-2OH(5S,15S)/18:3(9Z,12Z,15Z)); PC(20:4(6E,8Z,11Z,13E)-2OH(5S,15S)/18:4(6Z,9Z,12Z,15Z)); PC(20:4(6E,8Z,11Z,13E)-2OH(5S,15S)/20:0); PC(20:4(6E,8Z,11Z,13E)-2OH(5S,15S)/20:1(11Z)); PC(20:4(6E,8Z,11Z,13E)-2OH(5S,15S)/20:2(11Z,14Z)); PC(20:4(6E,8Z,11Z,13E)-2OH(5S,15S)/20:3(5Z,8Z,11Z)); PC(20:4(6E,8Z,11Z,13E)-2OH(5S,15S)/20:3(8Z,11Z,14Z)); PC(20:4(6E,8Z,11Z,13E)-2OH(5S,15S)/20:4(5Z,8Z,11Z,14Z)); PC(20:4(6E,8Z,11Z,13E)-2OH(5S,15S)/20:4(8Z,11Z,14Z,17Z)); PC(20:4(6E,8Z,11Z,13E)-2OH(5S,15S)/20:5(5Z,8Z,11Z,14Z,17Z)); PC(20:4(6E,8Z,11Z,13E)-2OH(5S,15S)/22:0); PC(20:4(6E,8Z,11Z,13E)-2OH(5S,15S)/22:1(13Z)); PC(20:4(6E,8Z,11Z,13E)-2OH(5S,15S)/22:2(13Z,16Z)); PC(20:4(6E,8Z,11Z,13E)-2OH(5S,15S)/22:3(10Z,13Z,16Z)); PC(20:4(6E,8Z,11Z,13E)-2OH(5S,15S)/22:4(7Z,10Z,13Z,16Z)); PC(20:4(6E,8Z,11Z,13E)-2OH(5S,15S)/22:5(4Z,7Z,10Z,13Z,16Z)); PC(20:4(6E,8Z,11Z,13E)-2OH(5S,15S)/22:5(7Z,10Z,13Z,16Z,19Z)); PC(20:4(6E,8Z,11Z,13E)-2OH(5S,15S)/22:6(4Z,7Z,10Z,13Z,16Z,19Z)); PC(20:4(6E,8Z,11Z,13E)-2OH(5S,15S)/24:0); PC(20:4(6E,8Z,11Z,13E)-2OH(5S,15S)/24:1(15Z)); PC(20:4(6E,8Z,11Z,13E)-2OH(5S,15S)/2:0); PC(20:4(6E,8Z,11Z,13E)-2OH(5S,15S)/DiMe(11,3)); PC(20:4(6E,8Z,11Z,13E)-2OH(5S,15S)/DiMe(11,5)); PC(20:4(6E,8Z,11Z,13E)-2OH(5S,15S)/DiMe(13,5)); PC(20:4(6E,8Z,11Z,13E)-2OH(5S,15S)/DiMe(9,3)); PC(20:4(6E,8Z,11Z,13E)-2OH(5S,15S)/DiMe(9,5)); PC(20:4(6E,8Z,11Z,13E)-2OH(5S,15S)/P-16:0); PC(20:4(6E,8Z,11Z,13E)-2OH(5S,15S)/P-18:0); PC(20:4(6E,8Z,11Z,13E)-2OH(5S,15S)/P-18:1(11Z)); PC(20:4(6E,8Z,11Z,13E)-2OH(5S,15S)/P-18:1(9Z)); PC(20:4(6E,8Z,11Z,14Z)+=O(5)/14:0); PC(20:4(6E,8Z,11Z,14Z)+=O(5)/14:1(9Z)); PC(20:4(6E,8Z,11Z,14Z)+=O(5)/15:0); PC(20:4(6E,8Z,11Z,14Z)+=O(5)/16:0); PC(20:4(6E,8Z,11Z,14Z)+=O(5)/16:1(9Z)); PC(20:4(6E,8Z,11Z,14Z)+=O(5)/17:0); PC(20:4(6E,8Z,11Z,14Z)+=O(5)/18:0); PC(20:4(6E,8Z,11Z,14Z)+=O(5)/18:1(11Z)); PC(20:4(6E,8Z,11Z,14Z)+=O(5)/18:1(9Z)); PC(20:4(6E,8Z,11Z,14Z)+=O(5)/18:2(9Z,12Z)); PC(20:4(6E,8Z,11Z,14Z)+=O(5)/18:3(6Z,9Z,12Z)); PC(20:4(6E,8Z,11Z,14Z)+=O(5)/18:3(9Z,12Z,15Z)); PC(20:4(6E,8Z,11Z,14Z)+=O(5)/18:4(6Z,9Z,12Z,15Z)); PC(20:4(6E,8Z,11Z,14Z)+=O(5)/20:0); PC(20:4(6E,8Z,11Z,14Z)+=O(5)/20:1(11Z)); PC(20:4(6E,8Z,11Z,14Z)+=O(5)/20:2(11Z,14Z)); PC(20:4(6E,8Z,11Z,14Z)+=O(5)/20:3(5Z,8Z,11Z)); PC(20:4(6E,8Z,11Z,14Z)+=O(5)/20:3(8Z,11Z,14Z)); PC(20:4(6E,8Z,11Z,14Z)+=O(5)/20:4(5Z,8Z,11Z,14Z)); PC(20:4(6E,8Z,11Z,14Z)+=O(5)/20:4(8Z,11Z,14Z,17Z)); PC(20:4(6E,8Z,11Z,14Z)+=O(5)/20:5(5Z,8Z,11Z,14Z,17Z)); PC(20:4(6E,8Z,11Z,14Z)+=O(5)/22:0); PC(20:4(6E,8Z,11Z,14Z)+=O(5)/22:1(13Z)); PC(20:4(6E,8Z,11Z,14Z)+=O(5)/22:2(13Z,16Z)); PC(20:4(6E,8Z,11Z,14Z)+=O(5)/22:3(10Z,13Z,16Z)); PC(20:4(6E,8Z,11Z,14Z)+=O(5)/22:4(7Z,10Z,13Z,16Z)); PC(20:4(6E,8Z,11Z,14Z)+=O(5)/22:5(4Z,7Z,10Z,13Z,16Z)); PC(20:4(6E,8Z,11Z,14Z)+=O(5)/22:5(7Z,10Z,13Z,16Z,19Z)); PC(20:4(6E,8Z,11Z,14Z)+=O(5)/22:6(4Z,7Z,10Z,13Z,16Z,19Z)); PC(20:4(6E,8Z,11Z,14Z)+=O(5)/24:0); PC(20:4(6E,8Z,11Z,14Z)+=O(5)/24:1(15Z)); PC(20:4(6E,8Z,11Z,14Z)+=O(5)/2:0); PC(20:4(6E,8Z,11Z,14Z)+=O(5)/DiMe(11,3)); PC(20:4(6E,8Z,11Z,14Z)+=O(5)/DiMe(11,5)); PC(20:4(6E,8Z,11Z,14Z)+=O(5)/DiMe(13,5)); PC(20:4(6E,8Z,11Z,14Z)+=O(5)/DiMe(9,3)); PC(20:4(6E,8Z,11Z,14Z)+=O(5)/DiMe(9,5)); PC(20:4(6E,8Z,11Z,14Z)+=O(5)/P-16:0); PC(20:4(6E,8Z,11Z,14Z)+=O(5)/P-18:0); PC(20:4(6E,8Z,11Z,14Z)+=O(5)/P-18:1(11Z)); PC(20:4(6E,8Z,11Z,14Z)+=O(5)/P-18:1(9Z)); PC(20:4(6E,8Z,11Z,14Z)-OH(5S)/14:0); PC(20:4(6E,8Z,11Z,14Z)-OH(5S)/14:1(9Z)); PC(20:4(6E,8Z,11Z,14Z)-OH(5S)/15:0); PC(20:4(6E,8Z,11Z,14Z)-OH(5S)/16:0); PC(20:4(6E,8Z,11Z,14Z)-OH(5S)/16:1(9Z)); PC(20:4(6E,8Z,11Z,14Z)-OH(5S)/17:0); PC(20:4(6E,8Z,11Z,14Z)-OH(5S)/18:0); PC(20:4(6E,8Z,11Z,14Z)-OH(5S)/18:1(11Z)); PC(20:4(6E,8Z,11Z,14Z)-OH(5S)/18:1(9Z)); PC(20:4(6E,8Z,11Z,14Z)-OH(5S)/18:2(9Z,12Z)); PC(20:4(6E,8Z,11Z,14Z)-OH(5S)/18:3(6Z,9Z,12Z)); PC(20:4(6E,8Z,11Z,14Z)-OH(5S)/18:3(9Z,12Z,15Z)); PC(20:4(6E,8Z,11Z,14Z)-OH(5S)/18:4(6Z,9Z,12Z,15Z)); PC(20:4(6E,8Z,11Z,14Z)-OH(5S)/20:0); PC(20:4(6E,8Z,11Z,14Z)-OH(5S)/20:1(11Z)); PC(20:4(6E,8Z,11Z,14Z)-OH(5S)/20:2(11Z,14Z)); PC(20:4(6E,8Z,11Z,14Z)-OH(5S)/20:3(5Z,8Z,11Z)); PC(20:4(6E,8Z,11Z,14Z)-OH(5S)/20:3(8Z,11Z,14Z)); PC(20:4(6E,8Z,11Z,14Z)-OH(5S)/20:4(5Z,8Z,11Z,14Z)); PC(20:4(6E,8Z,11Z,14Z)-OH(5S)/20:4(8Z,11Z,14Z,17Z)); PC(20:4(6E,8Z,11Z,14Z)-OH(5S)/20:5(5Z,8Z,11Z,14Z,17Z)); PC(20:4(6E,8Z,11Z,14Z)-OH(5S)/22:0); PC(20:4(6E,8Z,11Z,14Z)-OH(5S)/22:1(13Z)); PC(20:4(6E,8Z,11Z,14Z)-OH(5S)/22:2(13Z,16Z)); PC(20:4(6E,8Z,11Z,14Z)-OH(5S)/22:3(10Z,13Z,16Z)); PC(20:4(6E,8Z,11Z,14Z)-OH(5S)/22:4(7Z,10Z,13Z,16Z)); PC(20:4(6E,8Z,11Z,14Z)-OH(5S)/22:5(4Z,7Z,10Z,13Z,16Z)); PC(20:4(6E,8Z,11Z,14Z)-OH(5S)/22:5(7Z,10Z,13Z,16Z,19Z)); PC(20:4(6E,8Z,11Z,14Z)-OH(5S)/22:6(4Z,7Z,10Z,13Z,16Z,19Z)); PC(20:4(6E,8Z,11Z,14Z)-OH(5S)/24:0); PC(20:4(6E,8Z,11Z,14Z)-OH(5S)/24:1(15Z)); PC(20:4(6E,8Z,11Z,14Z)-OH(5S)/2:0); PC(20:4(6E,8Z,11Z,14Z)-OH(5S)/DiMe(11,3)); PC(20:4(6E,8Z,11Z,14Z)-OH(5S)/DiMe(11,5)); PC(20:4(6E,8Z,11Z,14Z)-OH(5S)/DiMe(13,5)); PC(20:4(6E,8Z,11Z,14Z)-OH(5S)/DiMe(9,3)); PC(20:4(6E,8Z,11Z,14Z)-OH(5S)/DiMe(9,5)); PC(20:4(6E,8Z,11Z,14Z)-OH(5S)/P-16:0); PC(20:4(6E,8Z,11Z,14Z)-OH(5S)/P-18:0); PC(20:4(6E,8Z,11Z,14Z)-OH(5S)/P-18:1(11Z)); PC(20:4(6E,8Z,11Z,14Z)-OH(5S)/P-18:1(9Z)); PC(20:4(6Z,8E,10E,14Z)-2OH(5S,12R)/14:0); PC(20:4(6Z,8E,10E,14Z)-2OH(5S,12R)/14:1(9Z)); PC(20:4(6Z,8E,10E,14Z)-2OH(5S,12R)/15:0); PC(20:4(6Z,8E,10E,14Z)-2OH(5S,12R)/16:0); PC(20:4(6Z,8E,10E,14Z)-2OH(5S,12R)/16:1(9Z)); PC(20:4(6Z,8E,10E,14Z)-2OH(5S,12R)/17:0); PC(20:4(6Z,8E,10E,14Z)-2OH(5S,12R)/18:0); PC(20:4(6Z,8E,10E,14Z)-2OH(5S,12R)/18:1(11Z)); PC(20:4(6Z,8E,10E,14Z)-2OH(5S,12R)/18:1(9Z)); PC(20:4(6Z,8E,10E,14Z)-2OH(5S,12R)/18:2(9Z,12Z)); PC(20:4(6Z,8E,10E,14Z)-2OH(5S,12R)/18:3(6Z,9Z,12Z)); PC(20:4(6Z,8E,10E,14Z)-2OH(5S,12R)/18:3(9Z,12Z,15Z)); PC(20:4(6Z,8E,10E,14Z)-2OH(5S,12R)/18:4(6Z,9Z,12Z,15Z)); PC(20:4(6Z,8E,10E,14Z)-2OH(5S,12R)/20:0); PC(20:4(6Z,8E,10E,14Z)-2OH(5S,12R)/20:1(11Z)); PC(20:4(6Z,8E,10E,14Z)-2OH(5S,12R)/20:2(11Z,14Z)); PC(20:4(6Z,8E,10E,14Z)-2OH(5S,12R)/20:3(5Z,8Z,11Z)); PC(20:4(6Z,8E,10E,14Z)-2OH(5S,12R)/20:3(8Z,11Z,14Z)); PC(20:4(6Z,8E,10E,14Z)-2OH(5S,12R)/20:4(5Z,8Z,11Z,14Z)); PC(20:4(6Z,8E,10E,14Z)-2OH(5S,12R)/20:4(8Z,11Z,14Z,17Z)); PC(20:4(6Z,8E,10E,14Z)-2OH(5S,12R)/20:5(5Z,8Z,11Z,14Z,17Z)); PC(20:4(6Z,8E,10E,14Z)-2OH(5S,12R)/22:0); PC(20:4(6Z,8E,10E,14Z)-2OH(5S,12R)/22:1(13Z)); PC(20:4(6Z,8E,10E,14Z)-2OH(5S,12R)/22:2(13Z,16Z)); PC(20:4(6Z,8E,10E,14Z)-2OH(5S,12R)/22:3(10Z,13Z,16Z)); PC(20:4(6Z,8E,10E,14Z)-2OH(5S,12R)/22:4(7Z,10Z,13Z,16Z)); PC(20:4(6Z,8E,10E,14Z)-2OH(5S,12R)/22:5(4Z,7Z,10Z,13Z,16Z)); PC(20:4(6Z,8E,10E,14Z)-2OH(5S,12R)/22:5(7Z,10Z,13Z,16Z,19Z)); PC(20:4(6Z,8E,10E,14Z)-2OH(5S,12R)/22:6(4Z,7Z,10Z,13Z,16Z,19Z)); PC(20:4(6Z,8E,10E,14Z)-2OH(5S,12R)/24:0); PC(20:4(6Z,8E,10E,14Z)-2OH(5S,12R)/24:1(15Z)); PC(20:4(6Z,8E,10E,14Z)-2OH(5S,12R)/2:0); PC(20:4(6Z,8E,10E,14Z)-2OH(5S,12R)/DiMe(11,3)); PC(20:4(6Z,8E,10E,14Z)-2OH(5S,12R)/DiMe(11,5)); PC(20:4(6Z,8E,10E,14Z)-2OH(5S,12R)/DiMe(13,5)); PC(20:4(6Z,8E,10E,14Z)-2OH(5S,12R)/DiMe(9,3)); PC(20:4(6Z,8E,10E,14Z)-2OH(5S,12R)/DiMe(9,5)); PC(20:4(6Z,8E,10E,14Z)-2OH(5S,12R)/P-16:0); PC(20:4(6Z,8E,10E,14Z)-2OH(5S,12R)/P-18:0); PC(20:4(6Z,8E,10E,14Z)-2OH(5S,12R)/P-18:1(11Z)); PC(20:4(6Z,8E,10E,14Z)-2OH(5S,12R)/P-18:1(9Z)); PC(20:4(7E,9E,11Z,13E)-3OH(5S,6R,15S)/14:0); PC(20:4(7E,9E,11Z,13E)-3OH(5S,6R,15S)/14:1(9Z)); PC(20:4(7E,9E,11Z,13E)-3OH(5S,6R,15S)/15:0); PC(20:4(7E,9E,11Z,13E)-3OH(5S,6R,15S)/16:0); PC(20:4(7E,9E,11Z,13E)-3OH(5S,6R,15S)/16:1(9Z)); PC(20:4(7E,9E,11Z,13E)-3OH(5S,6R,15S)/17:0); PC(20:4(7E,9E,11Z,13E)-3OH(5S,6R,15S)/18:0); PC(20:4(7E,9E,11Z,13E)-3OH(5S,6R,15S)/18:1(11Z)); PC(20:4(7E,9E,11Z,13E)-3OH(5S,6R,15S)/18:1(9Z)); PC(20:4(7E,9E,11Z,13E)-3OH(5S,6R,15S)/18:2(9Z,12Z)); PC(20:4(7E,9E,11Z,13E)-3OH(5S,6R,15S)/18:3(6Z,9Z,12Z)); PC(20:4(7E,9E,11Z,13E)-3OH(5S,6R,15S)/18:3(9Z,12Z,15Z)); PC(20:4(7E,9E,11Z,13E)-3OH(5S,6R,15S)/18:4(6Z,9Z,12Z,15Z)); PC(20:4(7E,9E,11Z,13E)-3OH(5S,6R,15S)/20:0); PC(20:4(7E,9E,11Z,13E)-3OH(5S,6R,15S)/20:1(11Z)); PC(20:4(7E,9E,11Z,13E)-3OH(5S,6R,15S)/20:2(11Z,14Z)); PC(20:4(7E,9E,11Z,13E)-3OH(5S,6R,15S)/20:3(5Z,8Z,11Z)); PC(20:4(7E,9E,11Z,13E)-3OH(5S,6R,15S)/20:3(8Z,11Z,14Z)); PC(20:4(7E,9E,11Z,13E)-3OH(5S,6R,15S)/20:4(5Z,8Z,11Z,14Z)); PC(20:4(7E,9E,11Z,13E)-3OH(5S,6R,15S)/20:4(8Z,11Z,14Z,17Z)); PC(20:4(7E,9E,11Z,13E)-3OH(5S,6R,15S)/20:5(5Z,8Z,11Z,14Z,17Z)); PC(20:4(7E,9E,11Z,13E)-3OH(5S,6R,15S)/22:0); PC(20:4(7E,9E,11Z,13E)-3OH(5S,6R,15S)/22:1(13Z)); PC(20:4(7E,9E,11Z,13E)-3OH(5S,6R,15S)/22:2(13Z,16Z)); PC(20:4(7E,9E,11Z,13E)-3OH(5S,6R,15S)/22:3(10Z,13Z,16Z)); PC(20:4(7E,9E,11Z,13E)-3OH(5S,6R,15S)/22:4(7Z,10Z,13Z,16Z)); PC(20:4(7E,9E,11Z,13E)-3OH(5S,6R,15S)/22:5(4Z,7Z,10Z,13Z,16Z)); PC(20:4(7E,9E,11Z,13E)-3OH(5S,6R,15S)/22:5(7Z,10Z,13Z,16Z,19Z)); PC(20:4(7E,9E,11Z,13E)-3OH(5S,6R,15S)/22:6(4Z,7Z,10Z,13Z,16Z,19Z)); PC(20:4(7E,9E,11Z,13E)-3OH(5S,6R,15S)/24:0); PC(20:4(7E,9E,11Z,13E)-3OH(5S,6R,15S)/24:1(15Z)); PC(20:4(7E,9E,11Z,13E)-3OH(5S,6R,15S)/2:0); PC(20:4(7E,9E,11Z,13E)-3OH(5S,6R,15S)/DiMe(11,3)); PC(20:4(7E,9E,11Z,13E)-3OH(5S,6R,15S)/DiMe(11,5)); PC(20:4(7E,9E,11Z,13E)-3OH(5S,6R,15S)/DiMe(13,5)); PC(20:4(7E,9E,11Z,13E)-3OH(5S,6R,15S)/DiMe(9,3)); PC(20:4(7E,9E,11Z,13E)-3OH(5S,6R,15S)/DiMe(9,5)); PC(20:4(7E,9E,11Z,13E)-3OH(5S,6R,15S)/P-16:0); PC(20:4(7E,9E,11Z,13E)-3OH(5S,6R,15S)/P-18:0); PC(20:4(7E,9E,11Z,13E)-3OH(5S,6R,15S)/P-18:1(11Z)); PC(20:4(7E,9E,11Z,13E)-3OH(5S,6R,15S)/P-18:1(9Z)); PC(20:4(8Z,11Z,14Z,17Z)-2OH(5S,6R)/14:0); PC(20:4(8Z,11Z,14Z,17Z)-2OH(5S,6R)/14:1(9Z)); PC(20:4(8Z,11Z,14Z,17Z)-2OH(5S,6R)/15:0); PC(20:4(8Z,11Z,14Z,17Z)-2OH(5S,6R)/16:0); PC(20:4(8Z,11Z,14Z,17Z)-2OH(5S,6R)/16:1(9Z)); PC(20:4(8Z,11Z,14Z,17Z)-2OH(5S,6R)/17:0); PC(20:4(8Z,11Z,14Z,17Z)-2OH(5S,6R)/18:0); PC(20:4(8Z,11Z,14Z,17Z)-2OH(5S,6R)/18:1(11Z)); PC(20:4(8Z,11Z,14Z,17Z)-2OH(5S,6R)/18:1(9Z)); PC(20:4(8Z,11Z,14Z,17Z)-2OH(5S,6R)/18:2(9Z,12Z)); PC(20:4(8Z,11Z,14Z,17Z)-2OH(5S,6R)/18:3(6Z,9Z,12Z)); PC(20:4(8Z,11Z,14Z,17Z)-2OH(5S,6R)/18:3(9Z,12Z,15Z)); PC(20:4(8Z,11Z,14Z,17Z)-2OH(5S,6R)/18:4(6Z,9Z,12Z,15Z)); PC(20:4(8Z,11Z,14Z,17Z)-2OH(5S,6R)/20:0); PC(20:4(8Z,11Z,14Z,17Z)-2OH(5S,6R)/20:1(11Z)); PC(20:4(8Z,11Z,14Z,17Z)-2OH(5S,6R)/20:2(11Z,14Z)); PC(20:4(8Z,11Z,14Z,17Z)-2OH(5S,6R)/20:3(5Z,8Z,11Z)); PC(20:4(8Z,11Z,14Z,17Z)-2OH(5S,6R)/20:3(8Z,11Z,14Z)); PC(20:4(8Z,11Z,14Z,17Z)-2OH(5S,6R)/20:4(5Z,8Z,11Z,14Z)); PC(20:4(8Z,11Z,14Z,17Z)-2OH(5S,6R)/20:4(8Z,11Z,14Z,17Z)); PC(20:4(8Z,11Z,14Z,17Z)-2OH(5S,6R)/20:5(5Z,8Z,11Z,14Z,17Z)); PC(20:4(8Z,11Z,14Z,17Z)-2OH(5S,6R)/22:0); PC(20:4(8Z,11Z,14Z,17Z)-2OH(5S,6R)/22:1(13Z)); PC(20:4(8Z,11Z,14Z,17Z)-2OH(5S,6R)/22:2(13Z,16Z)); PC(20:4(8Z,11Z,14Z,17Z)-2OH(5S,6R)/22:3(10Z,13Z,16Z)); PC(20:4(8Z,11Z,14Z,17Z)-2OH(5S,6R)/22:4(7Z,10Z,13Z,16Z)); PC(20:4(8Z,11Z,14Z,17Z)-2OH(5S,6R)/22:5(4Z,7Z,10Z,13Z,16Z)); PC(20:4(8Z,11Z,14Z,17Z)-2OH(5S,6R)/22:5(7Z,10Z,13Z,16Z,19Z)); PC(20:4(8Z,11Z,14Z,17Z)-2OH(5S,6R)/22:6(4Z,7Z,10Z,13Z,16Z,19Z)); PC(20:4(8Z,11Z,14Z,17Z)-2OH(5S,6R)/24:0); PC(20:4(8Z,11Z,14Z,17Z)-2OH(5S,6R)/24:1(15Z)); PC(20:4(8Z,11Z,14Z,17Z)-2OH(5S,6R)/2:0); PC(20:4(8Z,11Z,14Z,17Z)-2OH(5S,6R)/DiMe(11,3)); PC(20:4(8Z,11Z,14Z,17Z)-2OH(5S,6R)/DiMe(11,5)); PC(20:4(8Z,11Z,14Z,17Z)-2OH(5S,6R)/DiMe(13,5)); PC(20:4(8Z,11Z,14Z,17Z)-2OH(5S,6R)/DiMe(9,3)); PC(20:4(8Z,11Z,14Z,17Z)-2OH(5S,6R)/DiMe(9,5)); PC(20:4(8Z,11Z,14Z,17Z)-2OH(5S,6R)/P-16:0); PC(20:4(8Z,11Z,14Z,17Z)-2OH(5S,6R)/P-18:0); PC(20:4(8Z,11Z,14Z,17Z)-2OH(5S,6R)/P-18:1(11Z)); PC(20:4(8Z,11Z,14Z,17Z)-2OH(5S,6R)/P-18:1(9Z)); PC(20:4(8Z,11Z,14Z,17Z)/18:1(12Z)-2OH(9,10)); PC(20:4(8Z,11Z,14Z,17Z)/18:1(12Z)-O(9S,10R)); PC(20:4(8Z,11Z,14Z,17Z)/18:1(9Z)-O(12,13)); PC(20:4(8Z,11Z,14Z,17Z)/18:2(10E,12Z)+=O(9)); PC(20:4(8Z,11Z,14Z,17Z)/18:2(9Z,11E)+=O(13)); PC(20:4(8Z,11Z,14Z,17Z)/18:3(10,12,15)-OH(9)); PC(20:4(8Z,11Z,14Z,17Z)/18:3(9,11,15)-OH(13)); PC(20:4(8Z,11Z,14Z,17Z)/20:3(5Z,11Z,14Z)-O(8,9)); PC(20:4(8Z,11Z,14Z,17Z)/20:3(5Z,8Z,11Z)-O(14R,15S)); PC(20:4(8Z,11Z,14Z,17Z)/20:3(5Z,8Z,14Z)-O(11S,12R)); PC(20:4(8Z,11Z,14Z,17Z)/20:3(6,8,11)-OH(5)); PC(20:4(8Z,11Z,14Z,17Z)/20:3(8Z,11Z,14Z)-2OH(5,6)); PC(20:4(8Z,11Z,14Z,17Z)/20:3(8Z,11Z,14Z)-O(5,6)); PC(20:4(8Z,11Z,14Z,17Z)/20:4(5E,8Z,12Z,14Z)-OH(11R)); PC(20:4(8Z,11Z,14Z,17Z)/20:4(5Z,7E,11Z,14Z)-OH(9)); PC(20:4(8Z,11Z,14Z,17Z)/20:4(5Z,8Z,10E,14Z)-OH(12S)); PC(20:4(8Z,11Z,14Z,17Z)/20:4(5Z,8Z,11Z,13E)+=O(15)); PC(20:4(8Z,11Z,14Z,17Z)/20:4(5Z,8Z,11Z,13E)-OH(15S)); PC(20:4(8Z,11Z,14Z,17Z)/20:4(5Z,8Z,11Z,14Z)-OH(16R)); PC(20:4(8Z,11Z,14Z,17Z)/20:4(5Z,8Z,11Z,14Z)-OH(17)); PC(20:4(8Z,11Z,14Z,17Z)/20:4(5Z,8Z,11Z,14Z)-OH(18R)); PC(20:4(8Z,11Z,14Z,17Z)/20:4(5Z,8Z,11Z,14Z)-OH(19S)); PC(20:4(8Z,11Z,14Z,17Z)/20:4(5Z,8Z,11Z,14Z)-OH(20)); PC(20:4(8Z,11Z,14Z,17Z)/20:4(6E,8Z,11Z,13E)-2OH(5S,15S)); PC(20:4(8Z,11Z,14Z,17Z)/20:4(6E,8Z,11Z,14Z)+=O(5)); PC(20:4(8Z,11Z,14Z,17Z)/20:4(6E,8Z,11Z,14Z)-OH(5S)); PC(20:4(8Z,11Z,14Z,17Z)/20:4(6Z,8E,10E,14Z)-2OH(5S,12R)); PC(20:4(8Z,11Z,14Z,17Z)/20:4(7E,9E,11Z,13E)-3OH(5S,6R,15S)); PC(20:4(8Z,11Z,14Z,17Z)/20:4(8Z,11Z,14Z,17Z)-2OH(5S,6R)); PC(20:4(8Z,11Z,14Z,17Z)/20:5(5Z,8Z,10E,14Z,17Z)-OH(12)); PC(20:4(8Z,11Z,14Z,17Z)/20:5(5Z,8Z,11Z,14Z,16E)-OH(18)); PC(20:4(8Z,11Z,14Z,17Z)/20:5(5Z,8Z,11Z,14Z,16E)-OH(18R)); PC(20:4(8Z,11Z,14Z,17Z)/20:5(6E,8Z,11Z,14Z,17Z)-OH(5)); PC(20:4(8Z,11Z,14Z,17Z)/20:5(7Z,9Z,11E,13E,17Z)-3OH(5,6,15)); PC(20:4(8Z,11Z,14Z,17Z)/22:5(4Z,7Z,10Z,13Z,19Z)-O(16,17)); PC(20:4(8Z,11Z,14Z,17Z)/22:6(4Z,7Z,10Z,12E,16Z,19Z)-OH(14)); PC(20:4(8Z,11Z,14Z,17Z)/22:6(4Z,7Z,10Z,13E,15E,19Z)-OH(17)); PC(20:4(8Z,11Z,14Z,17Z)/22:6(4Z,7Z,11E,13Z,15E,19Z)-2OH(10S,17)); PC(20:4(8Z,11Z,14Z,17Z)/22:6(4Z,8Z,10Z,13Z,16Z,19Z)-OH(7)); PC(20:4(8Z,11Z,14Z,17Z)/22:6(5Z,7Z,10Z,13Z,16Z,19Z)-OH(4)); PC(20:4(8Z,11Z,14Z,17Z)/22:6(5Z,8E,10Z,13Z,15E,19Z)-2OH(7S, 17S)); PC(20:4(8Z,11Z,14Z,17Z)/5-iso PGF2VI); PC(20:4(8Z,11Z,14Z,17Z)/6 keto-PGF1alpha); PC(20:4(8Z,11Z,14Z,17Z)/LTE4); PC(20:4(8Z,11Z,14Z,17Z)/PGD1); PC(20:4(8Z,11Z,14Z,17Z)/PGD2); PC(20:4(8Z,11Z,14Z,17Z)/PGE1); PC(20:4(8Z,11Z,14Z,17Z)/PGE2); PC(20:4(8Z,11Z,14Z,17Z)/PGF1alpha); PC(20:4(8Z,11Z,14Z,17Z)/PGF2alpha); PC(20:4(8Z,11Z,14Z,17Z)/PGJ2); PC(20:4(8Z,11Z,14Z,17Z)/TXB2); PC(20:5(5Z,8Z,10E,14Z,17Z)-OH(12)/14:0); PC(20:5(5Z,8Z,10E,14Z,17Z)-OH(12)/14:1(9Z)); PC(20:5(5Z,8Z,10E,14Z,17Z)-OH(12)/15:0); PC(20:5(5Z,8Z,10E,14Z,17Z)-OH(12)/16:0); PC(20:5(5Z,8Z,10E,14Z,17Z)-OH(12)/16:1(9Z)); PC(20:5(5Z,8Z,10E,14Z,17Z)-OH(12)/17:0); PC(20:5(5Z,8Z,10E,14Z,17Z)-OH(12)/18:0); PC(20:5(5Z,8Z,10E,14Z,17Z)-OH(12)/18:1(11Z)); PC(20:5(5Z,8Z,10E,14Z,17Z)-OH(12)/18:1(9Z)); PC(20:5(5Z,8Z,10E,14Z,17Z)-OH(12)/18:2(9Z,12Z)); PC(20:5(5Z,8Z,10E,14Z,17Z)-OH(12)/18:3(6Z,9Z,12Z)); PC(20:5(5Z,8Z,10E,14Z,17Z)-OH(12)/18:3(9Z,12Z,15Z)); PC(20:5(5Z,8Z,10E,14Z,17Z)-OH(12)/18:4(6Z,9Z,12Z,15Z)); PC(20:5(5Z,8Z,10E,14Z,17Z)-OH(12)/20:0); PC(20:5(5Z,8Z,10E,14Z,17Z)-OH(12)/20:1(11Z)); PC(20:5(5Z,8Z,10E,14Z,17Z)-OH(12)/20:2(11Z,14Z)); PC(20:5(5Z,8Z,10E,14Z,17Z)-OH(12)/20:3(5Z,8Z,11Z)); PC(20:5(5Z,8Z,10E,14Z,17Z)-OH(12)/20:3(8Z,11Z,14Z)); PC(20:5(5Z,8Z,10E,14Z,17Z)-OH(12)/20:4(5Z,8Z,11Z,14Z)); PC(20:5(5Z,8Z,10E,14Z,17Z)-OH(12)/20:4(8Z,11Z,14Z,17Z)); PC(20:5(5Z,8Z,10E,14Z,17Z)-OH(12)/20:5(5Z,8Z,11Z,14Z,17Z)); PC(20:5(5Z,8Z,10E,14Z,17Z)-OH(12)/22:0); PC(20:5(5Z,8Z,10E,14Z,17Z)-OH(12)/22:1(13Z)); PC(20:5(5Z,8Z,10E,14Z,17Z)-OH(12)/22:2(13Z,16Z)); PC(20:5(5Z,8Z,10E,14Z,17Z)-OH(12)/22:3(10Z,13Z,16Z)); PC(20:5(5Z,8Z,10E,14Z,17Z)-OH(12)/22:4(7Z,10Z,13Z,16Z)); PC(20:5(5Z,8Z,10E,14Z,17Z)-OH(12)/22:5(4Z,7Z,10Z,13Z,16Z)); PC(20:5(5Z,8Z,10E,14Z,17Z)-OH(12)/22:5(7Z,10Z,13Z,16Z,19Z)); PC(20:5(5Z,8Z,10E,14Z,17Z)-OH(12)/22:6(4Z,7Z,10Z,13Z,16Z,19Z)); PC(20:5(5Z,8Z,10E,14Z,17Z)-OH(12)/24:0); PC(20:5(5Z,8Z,10E,14Z,17Z)-OH(12)/24:1(15Z)); PC(20:5(5Z,8Z,10E,14Z,17Z)-OH(12)/2:0); PC(20:5(5Z,8Z,10E,14Z,17Z)-OH(12)/DiMe(11,3)); PC(20:5(5Z,8Z,10E,14Z,17Z)-OH(12)/DiMe(11,5)); PC(20:5(5Z,8Z,10E,14Z,17Z)-OH(12)/DiMe(13,5)); PC(20:5(5Z,8Z,10E,14Z,17Z)-OH(12)/DiMe(9,3)); PC(20:5(5Z,8Z,10E,14Z,17Z)-OH(12)/DiMe(9,5)); PC(20:5(5Z,8Z,10E,14Z,17Z)-OH(12)/P-16:0); PC(20:5(5Z,8Z,10E,14Z,17Z)-OH(12)/P-18:0); PC(20:5(5Z,8Z,10E,14Z,17Z)-OH(12)/P-18:1(11Z)); PC(20:5(5Z,8Z,10E,14Z,17Z)-OH(12)/P-18:1(9Z)); PC(20:5(5Z,8Z,11Z,14Z,16E)-OH(18)/14:0); PC(20:5(5Z,8Z,11Z,14Z,16E)-OH(18)/14:1(9Z)); PC(20:5(5Z,8Z,11Z,14Z,16E)-OH(18)/15:0); PC(20:5(5Z,8Z,11Z,14Z,16E)-OH(18)/16:0); PC(20:5(5Z,8Z,11Z,14Z,16E)-OH(18)/16:1(9Z)); PC(20:5(5Z,8Z,11Z,14Z,16E)-OH(18)/17:0); PC(20:5(5Z,8Z,11Z,14Z,16E)-OH(18)/18:0); PC(20:5(5Z,8Z,11Z,14Z,16E)-OH(18)/18:1(11Z)); PC(20:5(5Z,8Z,11Z,14Z,16E)-OH(18)/18:1(9Z)); PC(20:5(5Z,8Z,11Z,14Z,16E)-OH(18)/18:2(9Z,12Z)); PC(20:5(5Z,8Z,11Z,14Z,16E)-OH(18)/18:3(6Z,9Z,12Z)); PC(20:5(5Z,8Z,11Z,14Z,16E)-OH(18)/18:3(9Z,12Z,15Z)); PC(20:5(5Z,8Z,11Z,14Z,16E)-OH(18)/18:4(6Z,9Z,12Z,15Z)); PC(20:5(5Z,8Z,11Z,14Z,16E)-OH(18)/20:0); PC(20:5(5Z,8Z,11Z,14Z,16E)-OH(18)/20:1(11Z)); PC(20:5(5Z,8Z,11Z,14Z,16E)-OH(18)/20:2(11Z,14Z)); PC(20:5(5Z,8Z,11Z,14Z,16E)-OH(18)/20:3(5Z,8Z,11Z)); PC(20:5(5Z,8Z,11Z,14Z,16E)-OH(18)/20:3(8Z,11Z,14Z)); PC(20:5(5Z,8Z,11Z,14Z,16E)-OH(18)/20:4(5Z,8Z,11Z,14Z)); PC(20:5(5Z,8Z,11Z,14Z,16E)-OH(18)/20:4(8Z,11Z,14Z,17Z)); PC(20:5(5Z,8Z,11Z,14Z,16E)-OH(18)/20:5(5Z,8Z,11Z,14Z,17Z)); PC(20:5(5Z,8Z,11Z,14Z,16E)-OH(18)/22:0); PC(20:5(5Z,8Z,11Z,14Z,16E)-OH(18)/22:1(13Z)); PC(20:5(5Z,8Z,11Z,14Z,16E)-OH(18)/22:2(13Z,16Z)); PC(20:5(5Z,8Z,11Z,14Z,16E)-OH(18)/22:3(10Z,13Z,16Z)); PC(20:5(5Z,8Z,11Z,14Z,16E)-OH(18)/22:4(7Z,10Z,13Z,16Z)); PC(20:5(5Z,8Z,11Z,14Z,16E)-OH(18)/22:5(4Z,7Z,10Z,13Z,16Z)); PC(20:5(5Z,8Z,11Z,14Z,16E)-OH(18)/22:5(7Z,10Z,13Z,16Z,19Z)); PC(20:5(5Z,8Z,11Z,14Z,16E)-OH(18)/22:6(4Z,7Z,10Z,13Z,16Z,19Z)); PC(20:5(5Z,8Z,11Z,14Z,16E)-OH(18)/24:0); PC(20:5(5Z,8Z,11Z,14Z,16E)-OH(18)/24:1(15Z)); PC(20:5(5Z,8Z,11Z,14Z,16E)-OH(18)/2:0); PC(20:5(5Z,8Z,11Z,14Z,16E)-OH(18)/DiMe(11,3)); PC(20:5(5Z,8Z,11Z,14Z,16E)-OH(18)/DiMe(11,5)); PC(20:5(5Z,8Z,11Z,14Z,16E)-OH(18)/DiMe(13,5)); PC(20:5(5Z,8Z,11Z,14Z,16E)-OH(18)/DiMe(9,3)); PC(20:5(5Z,8Z,11Z,14Z,16E)-OH(18)/DiMe(9,5)); PC(20:5(5Z,8Z,11Z,14Z,16E)-OH(18)/P-16:0); PC(20:5(5Z,8Z,11Z,14Z,16E)-OH(18)/P-18:0); PC(20:5(5Z,8Z,11Z,14Z,16E)-OH(18)/P-18:1(11Z)); PC(20:5(5Z,8Z,11Z,14Z,16E)-OH(18)/P-18:1(9Z)); PC(20:5(5Z,8Z,11Z,14Z,16E)-OH(18R)/14:0); PC(20:5(5Z,8Z,11Z,14Z,16E)-OH(18R)/14:1(9Z)); PC(20:5(5Z,8Z,11Z,14Z,16E)-OH(18R)/15:0); PC(20:5(5Z,8Z,11Z,14Z,16E)-OH(18R)/16:0); PC(20:5(5Z,8Z,11Z,14Z,16E)-OH(18R)/16:1(9Z)); PC(20:5(5Z,8Z,11Z,14Z,16E)-OH(18R)/17:0); PC(20:5(5Z,8Z,11Z,14Z,16E)-OH(18R)/18:0); PC(20:5(5Z,8Z,11Z,14Z,16E)-OH(18R)/18:1(11Z))